Starch and sucrose metabolism in Streptococcus agalactiae FSL S3 337
Subsystem of AGORA2 Streptococcus agalactiae FSL S3 337, a genome-scale metabolic model of Streptococcus agalactiae FSL S3 337, version 2.01. It holds 19 reactions and 12 genes.

reaction | equation | compartment | EC | gene rule | PMID
FFSD: beta-fructofuranosidase | H2O + Sucrose 6-phosphate => D-Fructose + D-Glucose 6-phosphate | cytosol | 3.2.1.26 | - | -
GLCS1: glycogen synthase (ADPGlc) | ADP alpha-D-glucoside(2-) => ADP + Glycogen + H+ | cytosol | 2.4.1.21 | SAG0037_RS115405 | -
GLCP: glycogen phosphorylase | Glycogen + phosphate => D-Glucose 1-phosphate | cytosol | - | glgP or SAG0037_RS115750 | -
G16BPSi: 3 phospho D glyceroyl phosphate alpha D glucose 1 phosphate 6 phosphotransferase | 3-Phospho-D-glyceroyl phosphate + D-Glucose 1-phosphate => 3-Phospho-D-glycerate + Alpha-D-Glucose 1,6-bisphosphate | cytosol | - | SAG0037_RS115125 | -
G1PPTi: D Glucose 1 phosphate D glucose 1 phosphate 6 phosphotransferase irreversible | 2 D-Glucose 1-phosphate + H+ => Alpha-D-Glucose 1,6-bisphosphate + D-glucose | cytosol | - | WP_001062640.1 | -
S1FBFRCTSLT: Sucrose:sucrose 1F-beta-D-fructosyltransferase | 2 Sucrose <=> 1F-beta-D-Fructosylsucrose + D-glucose | cytosol | - | SAG0037_RS117225 or QOR44_RS01680 | -
MLTP1: Maltodextrin phosphorylase (maltopentaose) | maltopentaose + phosphate <=> D-Glucose 1-phosphate + Maltotetraose | cytosol | 2.4.1.1 | glgP or SAG0037_RS115750 | -
MLTP2: Maltodextrin phosphorylase (maltohexaose) | Maltohexaose + phosphate <=> D-Glucose 1-phosphate + maltopentaose | cytosol | 2.4.1.1 | SAG0037_RS115750 or glgP | -
MLTP3: Maltodextrin phosphorylase (maltoheptaose) | maltoheptaose + phosphate <=> D-Glucose 1-phosphate + Maltohexaose | cytosol | 2.4.1.1 | glgP or SAG0037_RS115750 | -
AMALT4: Amylomaltase (maltohexaose) | Maltose + Maltohexaose => D-glucose + maltoheptaose | cytosol | 2.4.1.25 | SAG0037_RS115745 | -
AMALT3: Amylomaltase (maltopentaose) | Maltose + maltopentaose => D-glucose + Maltohexaose | cytosol | 2.4.1.25 | SAG0037_RS115745 | -
AMALT2: Amylomaltase (maltotetraose) | Maltose + Maltotetraose => D-glucose + maltopentaose | cytosol | 2.4.1.25 | SAG0037_RS115745 | -
MALT6PH: maltose-6-phosphate hydrolase | H2O + Maltose 6-phosphate => D-Glucose 6-phosphate + D-glucose | cytosol | 3.2.1.122 | - | -
MLTG1: Maltodextrin Glucosidase (Maltotriose) | H2O + maltotriose => D-glucose + Maltose | cytosol | 3.2.1.20 | - | -
AMALT1: Amylomaltase (maltotriose) | Maltose + maltotriose => D-glucose + Maltotetraose | cytosol | 2.4.1.25 | SAG0037_RS115745 | -
MALTATr: maltose O-acetyltransferase | Acetyl-CoA + Maltose <=> Acetyl-maltose + CoA | cytosol | 2.3.1.79 | SAG0037_RS119350 | -
PULLe: pullulane hydrolysis by alpha-1,6 pullulanase and alpha-amylase | 399 H2O + pullulan (n=1200 repeat units, alpha-1,4 and alph-1,6 bounds) => 400 maltotriose | extracellular space | 3.2.1.41 | - | -
TRE6PH: trehalose-6-phosphate hydrolase | H2O + alpha,alpha-Trehalose 6-phosphate => D-Glucose 6-phosphate + D-glucose | cytosol | 3.2.1.93 | SAG0037_RS120880 | -
TREH: Alpha, Alpha-Trehalase | H2O + Trehalose => 2 D-glucose | cytosol | 3.2.1.28 | WP_000966715.1 or SAG0037_RS113625 | -